Alanine, aspartate and glutamate metabolism in Homo sapiens
Subsystem of blankName (saracardoso/Metabolic_Models), a genome-scale metabolic model of Homo sapiens. It holds 37 reactions and 37 genes.

- 1-pyrroline-5-carboxylate + 2 H2O + NAD+ => glutamate + H+ + NADH in the mitochondria. MAR03822 (EC 1.5.1.12), encoded by ALDH4A1.
- AKG + 2 H+ + NADH + NH3 <=> glutamate + H2O + NAD+ in the mitochondria. MAR03802 (EC 1.4.1.3), encoded by GLUD1 or GLUD2. PMID 11254391, 3377777.
- AKG + aspartate <=> glutamate + OAA in the mitochondria. MAR03827 (EC 2.6.1.1), encoded by GOT2. PMID 3207426, 7499788, 7719646.
- AKG + alanine <=> glutamate + pyruvate in the mitochondria. MAR04109 (EC 2.6.1.2), encoded by GPT2. PMID 15663181, 2088925, 454616.
- 4-aminobutyrate + AKG <=> glutamate + succinate semialdehyde in the mitochondria. MAR04693 (EC 2.6.1.19), encoded by ABAT.
- H2O + NADP+ + succinate semialdehyde => 2 H+ + NADPH + succinate in the mitochondria. MAR04287 (EC 1.2.1.16), encoded by LDHA. PMID 4066712, 7814412.
- H2O + NAD+ + succinate semialdehyde => 2 H+ + NADH + succinate in the mitochondria. MAR04285 (EC 1.2.1.24, 1.2.1.16), encoded by ALDH5A1 or KIAA0319. PMID 3190233, 656447, 7616245, 7814412.
- H+ + NADH + succinate semialdehyde => NAD+ + 4-Hydroxy-Butyrate in the mitochondria. Formation of 4-Hydroxy-Butyrate (EC 2.3.1.9), no gene assigned. PMID 9553943, 3126356.
- glutamine + pyruvate => 2-oxoglutaramate + alanine in the mitochondria. MAR04197 (EC 2.6.1.15, 2.6.1.63), encoded by AADAT or KYAT3. PMID 12850267, 1296212, 3003500, 4762917, 4797019, 4822504, 5059882. Closed in the default model.
- 2-oxoglutaramate + H2O => AKG + H+ + NH3 in the mitochondria. MAR04115 (EC 3.5.1.3), encoded by NIT2. PMID 3003502, 319948, 4436326, 5114531, 894284. Closed in the default model.
- AKG + 2 H+ + NADPH + NH3 => glutamate + H2O + NADP+ in the mitochondria. MAR03804 (EC 1.4.1.3), encoded by GLUD1 or GLUD2. PMID 11254391, 3377777. Closed in the default model.
- 3-sulfinoalanine + AKG + H+ => 3-sulfinylpyruvic acid + glutamate in the mitochondria. MAR03865 (EC 2.6.1.1, 2.6.1.7), encoded by GOT2.
- AKG + tyrosine => 4-hydroxyphenylpyruvate + glutamate in the mitochondria. MAR06780 (EC 2.6.1.5, 2.6.1.57, 2.6.1.1), encoded by GOT2 or TAT. Closed in the default model.
- asparagine + H2O => aspartate + H+ + NH3 in the mitochondria. MAR03862 (EC 3.4.19.5), encoded by ASRGL1 or ASPG. Closed in the default model.
- acetyl-CoA + aspartate => CoA + H+ + N-acetyl-L-aspartate in the mitochondria. MAR08626, encoded by ASPNAT. Closed in the default model.
- GSSG + H+ + NADPH => 2 GSH + NADP+ in the mitochondria. MAR03870 (EC 1.8.1.7), encoded by GSR. PMID 10708558, 10781871, 1154381, 12821209, 237922, 3003504, 31912, 4380255, 6170346, 8981046, 9621574.
- 2 ATP + CO2 + H2O + NH3 => 2 ADP + carbamoyl-phosphate + 2 H+ + Pi in the mitochondria. MAR03873 (EC 6.3.4.16), encoded by CPS1. PMID 15897806, 175068, 2893372, 3886433, 4347313, 7248316. Closed in the default model.
- 2 ATP + HCO3- + NH3 => 2 ADP + carbamoyl-phosphate + H+ + Pi in the mitochondria. MAR08654 (EC 6.3.4.16), encoded by CPS1. Closed in the default model.
- glutamine + H2O => glutamate + H+ + NH3 in the mitochondria. MAR03892 (EC 3.5.1.2, 3.5.1.38), encoded by GLS. PMID 11015561, 11130979, 17267261, 6704422.
- GSSG + H+ + NADPH => 2 GSH + NADP+ in the cytosol. MAR04118 (EC 1.8.1.7), encoded by GSR. PMID 10708558, 10781871, 1154381, 12821209, 237922, 3003504, 31912, 4380255, 6170346, 8981046, 9621574.
- H2O + N-acetyl-L-asparagine => acetate + asparagine in the cytosol. MAR06969 (EC 3.5.1.15), encoded by ASPA or ACY3. PMID 10837925, 8252036. Closed in the default model.
- asparagine + H2O => aspartate + H+ + NH3 in the cytosol. MAR04172 (EC 3.5.1.1, 3.5.1.38), encoded by ASRGL1 or ASPG. PMID 4311065, 4894450. Closed in the default model.
- aspartate + ATP + citrulline => AMP + argininosuccinate + H+ + PPi in the cytosol. MAR03811 (EC 6.3.4.5), encoded by ASS1. PMID 12055339, 518841, 6194510, 650761, 652976, 7776957. Closed in the default model.
- arginine + fumarate <=> argininosuccinate in the cytosol. MAR03813 (EC 4.3.2.1), encoded by ASL or CRCP. PMID 11092456, 12055339.
- AKG + aspartate <=> glutamate + OAA in the cytosol. MAR03829 (EC 2.6.1.1), encoded by GOT1 or GOT1L1. PMID 3207426, 7499788, 7719646.
- ATP + glutamate + NH3 => ADP + glutamine + Pi in the cytosol. MAR03890 (EC 6.3.1.2), encoded by GLUL or LGSN. PMID 11080211, 1356223, 14583610, 16213501, 7595668, 8838581, 9053810.
- glutamine + H2O => glutamate + H+ + NH3 in the cytosol. MAR09802 (EC 3.5.1.2, 3.5.1.38), encoded by GLS2. PMID 11015561, 11130979, 17267261, 6704422. Closed in the default model.
- AKG + alanine <=> glutamate + pyruvate in the cytosol. MAR03899 (EC 2.6.1.2), encoded by GPT. PMID 15663181, 2088925, 454616.
- glutamate + H+ => 4-aminobutyrate + CO2 in the cytosol. MAR04690 (EC 4.1.1.15), encoded by GAD1 or GAD2. Closed in the default model.
- (S)-2-aminobutanoate + AKG <=> 2-oxobutyrate + glutamate in the cytosol. MAR06970 (EC 2.6.1.2), encoded by GPT. PMID 6820415.
- glutamine + pyruvate => 2-oxoglutaramate + alanine in the cytosol. MAR04196 (EC 2.6.1.15, 2.6.1.63), encoded by KYAT1. PMID 12850267, 1296212, 3003500, 4762917, 4797019, 4822504, 5059882. Closed in the default model.
- 2-oxoglutaramate + H2O => AKG + H+ + NH3 in the cytosol. MAR04114 (EC 3.5.1.3), encoded by NIT2. PMID 3003502, 319948, 4436326, 5114531, 894284. Closed in the default model.
- aspartate + ATP + glutamine + H2O => AMP + asparagine + glutamate + H+ + PPi in the cytosol. MAR03903 (EC 6.3.5.4), encoded by ASNS. PMID 4216348.
- aspartate => fumarate + H+ + NH3 in the cytosol. MAR03831 (EC 4.3.1.1), encoded by FH. Closed in the default model.
- D-aspartate + H2O + O2 => H+ + H2O2 + NH3 + OAA in the peroxisome. MAR07641 (EC 1.4.3.1), encoded by DDO.
- D-alanine => alanine in the cytosol. MAR07642, encoded by PLPBP. Closed in the default model.
- H2O + N-acetyl-L-aspartate => acetate + aspartate in the cytosol. MAR08628 (EC 3.5.1.15), encoded by ASPA or ACY3. Closed in the default model.